Pathway: Biotin metabolism - Sphingobium sp. RSMS
KEGG pathway sprs00780
Organism: Sphingobium sp. RSMS (Prokaryotes > Bacteria > Alphaproteobacteria > Sphingobium)
Derived from the reference map by orthology, which does not show that the pathway is active here.
Only part of this genome's gene assignments is listed here.
Class: Metabolism > Metabolism of cofactors and vitamins

[Pimeloyl-ACP biosynthesis, BioC-BioH pathway, malonyl-ACP => pimeloyl-ACP (module M00572, partly present)]
1) Malonyl-[acyl-carrier protein] => Malonyl-[acp] methyl ester. Reaction R09543.
2) Malonyl-[acp] methyl ester => 3-Ketoglutaryl-[acp] methyl ester. Malonyl-[acp] methyl ester + Malonyl-[acyl-carrier protein] <=> 3-Ketoglutaryl-[acp] methyl ester + CO2 + Acyl-carrier protein (R10115, EC 2.3.1.179). Catalysed by 3-oxoacyl-[acyl-carrier-protein] synthase II: fabF (EGM87_02390).
3) 3-Ketoglutaryl-[acp] methyl ester => 3-Hydroxyglutaryl-[acp] methyl ester. 3-Ketoglutaryl-[acp] methyl ester + NADPH + H+ <=> 3-Hydroxyglutaryl-[acp] methyl ester + NADP+ (R10116, EC 1.1.1.100). Catalysed by 3-oxoacyl-[acyl-carrier protein] reductase: fabG (EGM87_02380), EGM87_04105, EGM87_05295, EGM87_05450, EGM87_18675, EGM87_20275.
4) 3-Hydroxyglutaryl-[acp] methyl ester => Enoylglutaryl-[acp] methyl ester. 3-Hydroxyglutaryl-[acp] methyl ester <=> Enoylglutaryl-[acp] methyl ester + H2O (R10117, EC 4.2.1.59). Catalysed by 3-hydroxyacyl-[acyl-carrier-protein] dehydratase: fabZ (EGM87_01505).
5) Enoylglutaryl-[acp] methyl ester => Glutaryl-[acp] methyl ester. Enoylglutaryl-[acp] methyl ester + NADPH + H+ <=> Glutaryl-[acp] methyl ester + NADP+ (R10118, EC 1.3.1.10). Catalysed by enoyl-[acyl-carrier protein] reductase I: fabI (EGM87_15635).
6) Glutaryl-[acp] methyl ester => 3-Ketopimeloyl-[acp] methyl ester. Glutaryl-[acp] methyl ester + Malonyl-[acyl-carrier protein] <=> 3-Ketopimeloyl-[acp] methyl ester + CO2 + Acyl-carrier protein (R10119, EC 2.3.1.179). Catalysed by 3-oxoacyl-[acyl-carrier-protein] synthase II: fabF.
7) 3-Ketopimeloyl-[acp] methyl ester => 3-Hydroxypimeloyl-[acp] methyl ester. 3-Ketopimeloyl-[acp] methyl ester + NADPH + H+ <=> 3-Hydroxypimeloyl-[acp] methyl ester + NADP+ (R10120, EC 1.1.1.100). Catalysed by 3-oxoacyl-[acyl-carrier protein] reductase: fabG, EGM87_04105, EGM87_05295, EGM87_05450, EGM87_18675, EGM87_20275.
8) 3-Hydroxypimeloyl-[acp] methyl ester => Enoylpimeloyl-[acp] methyl ester. 3-Hydroxypimeloyl-[acp] methyl ester <=> Enoylpimeloyl-[acp] methyl ester + H2O (R10121, EC 4.2.1.59). Catalysed by 3-hydroxyacyl-[acyl-carrier-protein] dehydratase: fabZ.
9) Enoylpimeloyl-[acp] methyl ester => Pimeloyl-[acyl-carrier protein] methyl ester. Enoylpimeloyl-[acp] methyl ester + NADPH + H+ <=> Pimeloyl-[acyl-carrier protein] methyl ester + NADP+ (R10122, EC 1.3.1.10). Catalysed by enoyl-[acyl-carrier protein] reductase I: fabI.
10) Pimeloyl-[acyl-carrier protein] methyl ester => Pimeloyl-[acyl-carrier protein]. Reaction R09725.

[Further reactions]
7,8-Diaminononanoate => Dethiobiotin. ATP + 7,8-Diaminononanoate + CO2 <=> ADP + Orthophosphate + Dethiobiotin (R03182, EC 6.3.3.3). Catalysed by dethiobiotin synthetase: bioD (EGM87_15480).
Dethiobiotin => Biotin. Dethiobiotin + Sulfur donor + 2 S-Adenosyl-L-methionine + 2 e- + 2 H+ <=> Biotin + 2 L-Methionine + 2 5'-Deoxyadenosine (R01078, EC 2.8.1.6). Catalysed by biotin synthase: bioB (EGM87_06065).
8-Amino-7-(carboxyamino)nonanoate => Dethiobiotin. 8-Amino-7-(carboxyamino)nonanoate + ATP <=> Dethiobiotin + ADP + Orthophosphate (R12934, EC 6.3.3.3). Catalysed by dethiobiotin synthetase: bioD.

[Modules complete in this genome]
Biotin biosynthesis, pimeloyl-ACP/CoA => biotin (M00123)
